One subsystem of AGORA2 Escherichia coli MP020980 2, a genome-scale metabolic model of Escherichia coli MP020980 2, version 2.01: 23 reactions and 38 genes.

- ammonioacetone + H2O + O2 -> Hydrogen peroxide + methylglyoxal + Ammonium in the cytosol. Aminoacetone:Oxygen Oxidoreductase (Deaminating) (Flavin-Containing) (EC 1.4.3.21, 1.4.3.4, 1.4.3.6), encoded by ECMP0209802_RS15915.
- L-aspartate + ATP -> 4-Phospho-L-aspartate + ADP in the cytosol. aspartate kinase, irreversible, encoded by 1116139.3.378.peg or 1116139.3.4835.peg or 1116139.3.4940.peg.
- L-Aspartate 4-semialdehyde + NADP+ + phosphate <-> 4-Phospho-L-aspartate + H+ + NADPH in the cytosol. aspartate-semialdehyde dehydrogenase (EC 1.2.1.11), encoded by 1116139.3.3079_2.peg or 1116139.3.4285_2.peg.
- Choline + NAD+ -> betaine aldehyde + H+ + NADH in the cytosol. choline dehydrogenase (EC 1.1.1.-, 1.1.1.1), encoded by ECMP0209802_RS21425 or (WP_000737352.1 or ECMP0209802_RS23870 or ECMP0209802_RS04470 or ECMP0209802_RS16500 or ECMP0209802_RS21335 or ECMP0209802_RS15235 or WP_000855625.1).
- betaine aldehyde + H2O + NAD+ -> glycine betaine + 2 H+ + NADH in the cytosol. betaine-aldehyde dehydrogenase (EC 1.2.1.8), encoded by ECMP0209802_RS21420.
- betaine aldehyde + H2O + NADP+ -> glycine betaine + 2 H+ + NADPH in the cytosol. betaine-aldehyde dehydrogenase (EC 1.2.1.8), encoded by ECMP0209802_RS21420.
- L-homoserine + NAD+ <-> L-Aspartate 4-semialdehyde + H+ + NADH in the cytosol. homoserine dehydrogenase (NADH) (EC 1.1.1.3), encoded by 1116139.3.378_1.peg or 1116139.3.4835_1.peg.
- L-homoserine + NADP+ <-> L-Aspartate 4-semialdehyde + H+ + NADPH in the cytosol. homoserine dehydrogenase (NADPH) (EC 1.1.1.3), encoded by 1116139.3.378.peg or 1116139.3.4835.peg.
- ATP + L-homoserine -> ADP + H+ + O-phosphonato-L-homoserine(2-) in the cytosol. homoserine kinase (EC 2.7.1.39), encoded by 1116139.3.379_6.peg.
- H2O + O-phosphonato-L-homoserine(2-) -> phosphate + L-threonine in the cytosol. Threonine Synthase (EC 4.2.3.1), encoded by 1116139.3.380.peg.
- L-threonine -> Acetaldehyde + Glycine in the cytosol. Threonine aldolase, encoded by 1116139.3.1314.peg.
- Glycine + H+ + Lipoylprotein -> S-Aminomethyldihydrolipoylprotein + CO2 in the cytosol. glycine-cleavage complex (EC 1.4.4.2), encoded by ECMP0209802_RS08020.
- S-Aminomethyldihydrolipoylprotein + 5,6,7,8-Tetrahydrofolate -> Dihydrolipolprotein + 5,10-Methylenetetrahydrofolate + Ammonium in the cytosol. glycine cleavage complex (EC 2.1.2.10), encoded by (ECMP0209802_RS08015 and ECMP0209802_RS08010) or (ECMP0209802_RS09985 or WP_001028614.1).
- Dihydrolipolprotein + NAD+ -> H+ + Lipoylprotein + NADH in the cytosol. glycine-cleavage complex (EC 1.8.1.4), encoded by ECMP0209802_RS22765 or (ECMP0209802_RS08020 and ECMP0209802_RS08015) or (unknown gene and ECMP0209802_RS08015 and unknown gene).
- L-serine + 5,6,7,8-Tetrahydrofolate <-> Glycine + H2O + 5,10-Methylenetetrahydrofolate in the cytosol. Glycine Hydroxymethyltransferase, Reversible (EC 2.1.2.1), encoded by 1116139.3.3316.peg.
- Acetyl-CoA + Glycine <-> L-2-amino-3-oxobutanoic acid + CoA in the cytosol. glycine C-acetyltransferase (EC 2.3.1.29), encoded by 1116139.3.3794_5.peg or 1116139.3.4494_4.peg.
- NAD+ + L-threonine -> L-2-amino-3-oxobutanoic acid + H+ + NADH in the cytosol. L-threonine dehydrogenase (EC 1.1.1.103), encoded by 1116139.3.4493.peg.
- L-threonine -> 2-Oxobutanoate + Ammonium in the cytosol. L-Threonine Deaminase (EC 4.3.1.19), encoded by 1116139.3.3935_2.peg or 1116139.3.4646_3.peg.
- H2O + H+ + O-Carbamoyl-L-serine <-> CO2 + 2 Ammonium + Pyruvate in the cytosol. O-carbamoyl-L-serine ammonia-lyase (decarboxylating; pyruvate-forming), encoded by WP_000626410.1.
- 3-Phospho-D-glycerate + NAD+ <-> 3-phosphonatooxypyruvate(3-) + H+ + NADH in the cytosol. 3-Phospho-D-glycerateNAD+ 2-oxidoreductase (EC 1.1.1.95), encoded by 1116139.3.1578.peg.
- 3-phosphonatooxypyruvate(3-) + L-glutamate -> 2-Oxoglutarate + O-Phospho-L-serine in the cytosol. Phosphoserine Transaminase (EC 2.6.1.52), encoded by 1116139.3.1375_2.peg.
- H2O + O-Phospho-L-serine -> phosphate + L-serine in the cytosol. Phosphoserine Phosphatase (L-Serine) (EC 3.1.3.3), encoded by 1116139.3.361_4.peg.
- D-serine -> Ammonium + Pyruvate in the cytosol. d_Serine deaminase (EC 4.3.1.18), encoded by ECMP0209802_RS10615 or WP_000426427.1.

Subsystem: Glycine, serine, alanine, and threonine metabolism